De Novo Triacylglycerol Biosynthesis TG(18:0/14:1(9Z)/22:5(4Z,7Z,10Z,13Z,16Z)) (PW134789)

Organism: Mus musculus
Category: Metabolic
Propagated by homology from PW019287

Description:
A triglyceride (TG, triacylglycerol, TAG, or triacylglyceride) is an ester derived from glycerol and three fatty acids. Triglycerides are the main constituents of body fat in humans and other animals, as well as vegetable fat. They are also present in the blood to enable the bidirectional transference of adipose fat and blood glucose from the liver, and are a major component of human skin oils. (Wikipedia) De novo biosynthesis of triglycerides is also known as the phosphatidic acid pathway, and it is mainly associated with the liver and adipose tissue. All membrane-localized enzymes are coloured dark green in the image. First, dihydroxyacetone phosphate (or glycerone phosphate) from glycolysis is used by the cytosolic enzyme glycerol-3-phosphate dehydrogenase [NAD(+)] to synthesize sn-glycerol 3-phosphate. Second, the mitochondrial outer membrane enzyme glycerol-3-phosphate acyltransferase esterifies an acyl-group to the sn-1 position of sn-glycerol 3-phosphate to form 1-acyl-sn-glycerol 3-phosphate (lysophosphatidic acid or LPA). The next three steps are localized to the endoplasmic reticulum membrane. The enzyme 1-acyl-sn-glycerol-3-phosphate acyltransferase converts LPA into phosphatidic acid (1,2-diacyl-sn-glycerol 3-phosphate) by esterifying an acyl-group to the sn-2 position of the glycerol backbone. Next, magnesium-dependent phosphatidate phosphatase catalyzes the conversion of phosphatidic acid into diacylglycerol. Last, the enzyme diacylglycerol O-acyltransferase synthesizes triacylglycerol from diacylglycerol and a fatty acyl-CoA.

Reactions among these elements:
1. Dihydroxyacetone phosphate + NADH => Glycerol 3-phosphate + NAD; catalysed by Glycerol-3-phosphate dehydrogenase [NAD(+)], cytoplasmic (Gpd1)
2. Stearoyl-CoA + Glycerol 3-phosphate => Coenzyme A + LysoPA(18:0/0:0); catalysed by Glycerol-3-phosphate acyltransferase (Gpam), glycerol-3-phosphate acyltransferase
3. LysoPA(18:0/0:0) + Myristoleoyl-CoA => Coenzyme A + PA(18:0/14:1(9Z)); catalysed by 1-Acyl-sn-glycerol-3-phosphate acyltransferase
4. PA(18:0/14:1(9Z)) + Water => DG(18:0/14:1(9Z)/0:0) + Phosphate; catalysed by Phosphatidate phosphatase
5. DG(18:0/14:1(9Z)/0:0) + Osbondoyl-CoA => TG(18:0/14:1(9Z)/22:5(4Z,7Z,10Z,13Z,16Z)) + Coenzyme A; catalysed by Diacylglycerol O-acyltransferase

Proteins:
Glycerol-3-phosphate dehydrogenase [NAD(+)], cytoplasmic (Gpd1, P13707)

Metabolites:
Coenzyme A; DG(18:0/14:1(9Z)/0:0); Dihydroxyacetone phosphate; Glycerol 3-phosphate; Hydrogen Ion; LysoPA(18:0/0:0); Myristoleoyl-CoA; NAD; NADH; Osbondoyl-CoA; PA(18:0/14:1(9Z)); Phosphate; Stearoyl-CoA; TG(18:0/14:1(9Z)/22:5(4Z,7Z,10Z,13Z,16Z)); Water